Inorganic Ion Transport and Metabolism in an organism or community that the file does not name
Subsystem of SRR9205709.asm1 (Gibbons-Lab/2021_microbiome_course_data), a genome-scale metabolic model of an organism or community that the file does not name. It holds 54 reactions and 53 genes.
The model file names no subsystems; reactions are grouped by the subsystem or pathway that their identifiers have in BiGG, VMH, KEGG or MetaCyc, so a group may be only a fragment of its pathway.

1. Calcium / sodium antiporter (1:1) (CAt6pp)
   Calcium [cytosol] + Sodium [periplasm] <-> Calcium [periplasm] + Sodium [cytosol]
   Genes: k141_4_231

2. Copper (Cu+2) ABC transporter (periplasm) (CU2abcpp), EC 3.6.3.4
   ATP [cytosol] + Copper [cytosol] + H2O [cytosol] -> ADP [cytosol] + Copper [periplasm] + H+ [cytosol] + Phosphate [cytosol]
   Genes: k141_112_265 or k141_4_52

3. Cyanide sulfurtransferase (periplasmic) (CYANSTpp), EC 2.8.1.1
   Hydrogen cyanide + Thiosulfate -> H+ + Sulfite + Thiocyanate  (periplasm)
   Genes: k141_4_28

4. 23dhbsz3  Fe III import (DHBSZ3FEtonex)
   2-3-dihydroxybenzoylserine trimer-Fe-III [extracellular space] + H+ [periplasm] -> 2-3-dihydroxybenzoylserine trimer-Fe-III [periplasm] + H+ [cytosol]
   Genes: k141_68_47

5. 23dhbsz3 Fe III transport via ABC system periplasm (DHBSZ3FEabcpp)
   ATP [cytosol] + 2-3-dihydroxybenzoylserine trimer-Fe-III [periplasm] + H2O [cytosol] -> ADP [cytosol] + 2-3-dihydroxybenzoylserine trimer-Fe-III [cytosol] + H+ [cytosol] + Phosphate [cytosol]
   Genes: k141_109_14 and k141_98_310

6. Fe(III)-(2,3-dihydroxybenzoylserine)3 reductase via NADPH (FE3DHBZS3R)
   2 2-3-dihydroxybenzoylserine trimer-Fe-III + NADPH -> 2 2-3-dihydroxybenzoylserine trimer + 2 Fe2+ + 3 H+ + NADP+  (cytosol)

7. 23DHBS polymer hydrolase (DHBZS3H)
   2-3-dihydroxybenzoylserine trimer + H2O -> 2-3-dihydroxybenzoylserine dimer + 2,3-dihydroxybenzoylserine + H+  (cytosol)

8. 23DHBS polymer hydrolase (DHBZS2H)
   2-3-dihydroxybenzoylserine dimer + H2O -> 2 2,3-dihydroxybenzoylserine + H+  (cytosol)

9. Iron (II) transport via ABC system (periplasm) (FE2abcpp)
   ATP [cytosol] + Fe2+ [periplasm] + H2O [cytosol] -> ADP [cytosol] + Fe2+ [cytosol] + H+ [cytosol] + Phosphate [cytosol]
   Genes: k141_91_150 or k141_98_133

10. Iron (II) transport in via proton symport (periplasm) (FE2t2pp)
   Fe2+ [periplasm] + H+ [periplasm] -> Fe2+ [cytosol] + H+ [cytosol]
   Genes: k141_38_134

11. Iron transport from ferric-dicitrate via ABC system (periplasm) (FE3DCITabcpp)
   ATP [cytosol] + Fe(III)dicitrate [periplasm] + H2O [cytosol] -> ADP [cytosol] + 2 Citrate [cytosol] + Iron (Fe3+) [cytosol] + H+ [cytosol] + Phosphate [cytosol]
   Genes: k141_109_13 or (k141_105_1 and k141_109_14) or (k141_109_14 and k141_98_310)

12. Fe-enterobactin transport via ABC system (periplasm) (FEENTERabcpp), EC 3.6.3.34
   ATP [cytosol] + Fe-enterobactin [periplasm] + H2O [cytosol] -> ADP [cytosol] + Fe-enterobactin [cytosol] + H+ [cytosol] + Phosphate [cytosol]
   Genes: k141_109_14 and k141_98_310

13. Fe-enterobactin reduction via nadph (FEENTERR4)
   2 Fe-enterobactin + NADPH -> 2 Enterochelin + 2 Fe2+ + H+ + NADP+  (cytosol)

14. Enterochelin transport (secretion periplasm) (FEENTERtex)
   Enterochelin [periplasm] + H+ [periplasm] -> Enterochelin [extracellular space] + H+ [cytosol]

15. Ferroxidase (FEROpp), EC 1.16.3.1
   4 Fe2+ + 4 H+ + O2 -> 4 Iron (Fe3+) + 2 H2O  (periplasm)

16. Iron (III) transport via ABC system (periplasm to cytoplasm) (FE3abcpp), EC 3.6.3.30
   ATP [cytosol] + Iron (Fe3+) [periplasm] + H2O [cytosol] -> ADP [cytosol] + Iron (Fe3+) [cytosol] + H+ [cytosol] + Phosphate [cytosol]
   Genes: k141_103_22 or k141_36_21 or (k141_36_158 and k141_36_21)

17. Mercury (Hg+2) ABC transporter (periplasm) (HG2abcpp)
   ATP [cytosol] + H2O [cytosol] + Mercury charged 2 [cytosol] -> ADP [cytosol] + H+ [cytosol] + Mercury charged 2 [periplasm] + Phosphate [cytosol]
   Genes: k141_4_52

18. Magnesium (+2) transport in via diffusion (MG2tpp)
   Magnesium [periplasm] -> Magnesium [cytosol]
   Genes: k141_45_86 or k141_57_134

19. Magnesium (Mg+2) ABC transporter (ubtake, periplasm) (MG2uabcpp), EC 3.6.3.2
   ATP [cytosol] + H2O [cytosol] + Magnesium [periplasm] -> ADP [cytosol] + H+ [cytosol] + Magnesium [cytosol] + Phosphate [cytosol]
   Genes: k141_4_67 or k141_87_74 or (k141_40_62 and k141_57_134)

20. Manganese Mn2 transport via ABC system periplasm (MNabc_1), EC 3.6.3.35
   ATP [cytosol] + H2O [cytosol] + Manganese [periplasm] -> ADP [cytosol] + H+ [cytosol] + Manganese [cytosol] + Phosphate [cytosol]
   Genes: k141_27_19 or k141_29_136 or k141_90_24 or k141_98_133

21. Sodium transport out via proton antiport (cytoplasm to periplasm) (NAt3pp)
   H+ [periplasm] + Sodium [cytosol] -> H+ [cytosol] + Sodium [periplasm]
   Genes: k141_32_40 or k141_46_47 or k141_62_148 or k141_69_87

22. Ammonia reversible transport (periplasm) (NH4tpp)
   Ammonium [periplasm] <-> Ammonium [cytosol]
   Genes: k141_68_100 (can also be spontaneous)

23. Nitrite transport in via proton symport, reversible (periplasm) (NO2t2rpp)
   H+ [periplasm] + Nitrite [periplasm] -> H+ [cytosol] + Nitrite [cytosol]
   Genes: k141_57_68

24. O2 transport via diffusion (periplasm) (O2tpp)
   O2 [periplasm] <-> O2 [cytosol]
   Genes: none (spontaneous)

25. Phosphate reversible transport via symport (periplasm) (PIt2rpp)
   H+ [periplasm] + Phosphate [periplasm] -> H+ [cytosol] + Phosphate [cytosol]
   Genes: k141_46_46

26. Phosphate export via facillated diffusion (periplasm) (PItpp)
   Phosphate [cytosol] -> Phosphate [periplasm]
   Genes: k141_4_63

27. Phosphate transport via ABC system (uptake, periplasm) (PIuabcpp), EC 3.6.3.27
   ATP [cytosol] + H2O [cytosol] + Phosphate [periplasm] -> ADP [cytosol] + H+ [cytosol] + 2 Phosphate [cytosol]
   Genes: k141_44_47 and k141_44_48 and k141_44_49

28. Salmochelin S4 Fe III transport via ABC system periplasm (SALCHS4FEabcpp)
   ATP [cytosol] + H2O [cytosol] + Salmochelin-S4-Fe-III [periplasm] -> ADP [cytosol] + H+ [cytosol] + Phosphate [cytosol] + Salmochelin-S4-Fe-III [cytosol]
   Genes: k141_109_14 and k141_98_310

29. Salmochelin S4 Fe III reduction Fe III unloading (SALCHS4FER2)
   Reduced FMN + 2 Salmochelin-S4-Fe-III -> 2 Fe2+ + FMN C17H19N4O9P + 4 H+ + 2 Salmochelin-S4  (cytosol)

30. Salmochelin S4 transport secretion periplasm (SALCHS4tex)
   H+ [periplasm] + Salmochelin-S4 [periplasm] -> H+ [cytosol] + Salmochelin-S4 [extracellular space]

31. Selenite transport via diffusion, cytosol (SELTt)
   Selenite [extracellular space] <-> Selenite [cytosol]

32. Selenatenate transport via ABC system (periplasm) (SELabcpp)
   ATP [cytosol] + H2O [cytosol] + Selenate [periplasm] -> ADP [cytosol] + H+ [cytosol] + Phosphate [cytosol] + Selenate [cytosol]
   Genes: k141_105_1 or k141_57_321

33. SELt
   Selenate [extracellular space] <-> Selenate [cytosol]

34. Selenate transport via proton symport (periplasm) (SELtpp)
   2 H+ [periplasm] + Selenate [periplasm] -> 2 H+ [cytosol] + Selenate [cytosol]
   Genes: k141_57_321

35. Selenite ABC transporter (periplasm) (SLNTabcpp)
   ATP [cytosol] + H2O [cytosol] + Selenite [periplasm] -> ADP [cytosol] + H+ [cytosol] + Phosphate [cytosol] + Selenite [cytosol]
   Genes: k141_57_321

36. Selenite transport via proton symport (periplasm) (SLNTtpp)
   H+ [periplasm] + Selenite [periplasm] -> H+ [cytosol] + Selenite [cytosol]
   Genes: k141_57_321

37. Sulfate transport in via proton symport (periplasm to cytoplasm) (SO4t2pp)
   H+ [periplasm] + Sulfate [periplasm] -> H+ [cytosol] + Sulfate [cytosol]
   Genes: k141_90_110

38. Sulfate transport via ABC system (periplasm) (SULabcpp), EC 3.6.3.25
   ATP [cytosol] + H2O [cytosol] + Sulfate [periplasm] -> ADP [cytosol] + H+ [cytosol] + Phosphate [cytosol] + Sulfate [cytosol]
   Genes: k141_105_1 or k141_44_48 or k141_57_321 or k141_91_83 or k141_98_310 or (k141_44_48 and k141_91_83)

39. Thiosulfate transport via ABC system (periplasm) (TSULabcpp), EC 3.6.3.25
   ATP [cytosol] + H2O [cytosol] + Thiosulfate [periplasm] -> ADP [cytosol] + H+ [cytosol] + Phosphate [cytosol] + Thiosulfate [cytosol]
   Genes: k141_105_1 or k141_57_321

40. Cadmium (Cd+2) ABC transporter (periplasm) (CD2abcpp), EC 3.6.3.3, 3.6.3.46
   ATP [cytosol] + Cadmium [cytosol] + H2O [cytosol] -> ADP [cytosol] + Cadmium [periplasm] + H+ [cytosol] + Phosphate [cytosol]
   Genes: k141_4_52

41. Cadmium (+2) transport in via permease (no H+) (CD2tpp)
   Cadmium [periplasm] -> Cadmium [cytosol]

42. Chloride transport out via proton antiport (2:1) (periplasm) (CLt3_2pp)
   2 Chloride [cytosol] + H+ [periplasm] -> 2 Chloride [periplasm] + H+ [cytosol]
   Genes: k141_46_33 or k141_57_192

43. Chloride ion transport in via diffusion (periplasm) (CLtipp)
   Chloride [periplasm] -> Chloride [cytosol]

44. Cobalt (Co+2) ABC transporter (periplasm) (COBALT2abcpp)
   ATP [cytosol] + Co2+ [cytosol] + H2O [cytosol] -> ADP [cytosol] + Co2+ [periplasm] + H+ [cytosol] + Phosphate [cytosol]
   Genes: k141_105_1 or k141_4_52

45. Cobalt transport in via permease (no H+) (COBALT2tpp)
   Co2+ [periplasm] -> Co2+ [cytosol]
   Genes: k141_45_86

46. Cobalt II transport via ABC system periplasm I (Cobalt2abcppI)
   ATP [cytosol] + Co2+ [periplasm] + H2O [cytosol] -> ADP [cytosol] + Co2+ [cytosol] + H+ [cytosol] + Phosphate [cytosol]
   Genes: k141_105_1 or k141_62_139

47. Potassium ABC transporter (periplasm) (Kabcpp), EC 3.6.3.10, 3.6.3.12
   ATP [cytosol] + H2O [cytosol] + Potassium [periplasm] -> ADP [cytosol] + H+ [cytosol] + Potassium [cytosol] + Phosphate [cytosol]
   Genes: (k141_83_16 and k141_83_17) or (k141_83_15 and k141_83_16 and k141_83_17) or (k141_83_12 and k141_83_15 and k141_83_16 and k141_83_17)

48. Potassium transport out via proton antiport (periplasm) (Kt3pp)
   H+ [periplasm] + Potassium [cytosol] -> H+ [cytosol] + Potassium [periplasm]
   Genes: k141_32_40 or k141_38_89 or k141_46_47 or k141_46_98 or k141_57_107

49. Potassium transport in via proton symport (periplasm) (Kt2pp)
   H+ [periplasm] + Potassium [periplasm] -> H+ [cytosol] + Potassium [cytosol]
   Genes: k141_40_51 or k141_40_60 or k141_46_16 or k141_57_76

50. Nickle (Ni+2) ABC transporter (periplasm) (NI2abcpp), EC 3.6.3.24
   ATP [cytosol] + H2O [cytosol] + Nickel [cytosol] -> ADP [cytosol] + H+ [cytosol] + Nickel [periplasm] + Phosphate [cytosol]
   Genes: k141_4_52

51. Nickel (+2) transport in via permease (no H+) (NI2tpp)
   Nickel [periplasm] -> Nickel [cytosol]
   Genes: k141_45_86

52. Nickel transport via ABC system (uptake, periplasm) (NI2uabcpp), EC 3.6.3.24
   ATP [cytosol] + H2O [cytosol] + Nickel [periplasm] -> ADP [cytosol] + H+ [cytosol] + Nickel [cytosol] + Phosphate [cytosol]
   Genes: k141_105_1 or k141_14_63 or k141_62_328 or k141_87_74 or k141_98_310

53. Zinc (Zn+2) ABC transporter, efflux (periplasm) (ZN2abcpp), EC 3.6.3.5
   ATP [cytosol] + H2O [cytosol] + Zinc [cytosol] -> ADP [cytosol] + H+ [cytosol] + Phosphate [cytosol] + Zinc [periplasm]
   Genes: k141_4_52

54. Zinc (Zn+2) transport via ABC system (periplasm) (ZNabcpp), EC 3.6.3.5
   ATP [cytosol] + H2O [cytosol] + Zinc [periplasm] -> ADP [cytosol] + H+ [cytosol] + Phosphate [cytosol] + Zinc [cytosol]
   Genes: k141_29_136 or k141_90_24 or (k141_90_24 and k141_98_133)

Genes: k141_4_231, k141_4_52, k141_46_33, k141_57_192, k141_105_1, k141_45_86, k141_112_265, k141_4_28, k141_62_139, k141_109_14, k141_98_310, k141_68_47, k141_91_150, k141_98_133, k141_38_134, k141_109_13, k141_103_22, k141_36_21, k141_36_158, k141_83_16, k141_83_17, k141_83_15, k141_83_12, k141_40_51, k141_40_60, k141_46_16, k141_57_76, k141_32_40, k141_38_89, k141_46_47, k141_46_98, k141_57_107, k141_57_134, k141_4_67, k141_87_74, k141_40_62, k141_27_19, k141_29_136, k141_90_24, k141_62_148, k141_69_87, k141_68_100, k141_14_63, k141_62_328, k141_57_68, k141_46_46, k141_4_63, k141_44_47, k141_44_48, k141_44_49, k141_57_321, k141_90_110, k141_91_83